Organism: Saccharomyces cerevisiae
Category: Metabolite Pathway / Metabolic

## Description
The biosynthesis of cardiolipin (CL) begins in the endoplasmic reticulum. Glycerone phosphate interacts with an NADPH resulting in the release of NADP and glycerol 3-phosphate. Glycerol 3-phosphate reacts with glycerol-3-phosphate O-acyltransferase resulting in the release of 1-acyl-sn-glycerol 3-phosphate (lysophosphatidic acid or LysoPA). The resulting compound reacts with an acyl-CoA via lysophosphatidate acyltransferase, resulting in the release of a phosphatidic acid (PA or 1,2-diacyl-sn-glycerol 3-phosphate). Phosphatidic acid is transported to the mitochondrial outer membrane. Once in, it gets transported into the mitochondrial inner membrane. The phosphatidic acid reacts with cytidine triphosphate through a phosphatidate cytidyltransferase resulting in the release of a CDP-diacylglycerol (CDP-DG). The resulting compound reacts with a glycerol 3-phosphate through a CDP-diacylglycerol-glycerol-3-phosphate 3-phosphatidyltransferase resulting in the release of cytidine monophosphate and phosphatidylglycerophosphate (PGP). PGP reacts with phosphatidylglycerophosphatase GEP4 resulting in the release of phosphatidylglycerol (PG). PG reacts with a CDP-DG through a cardiolipin synthase resulting in the release of CL and cytidine monophosphate. Cardiolipin remodelling begins with the removal of an acyl chain to form 1-monolysocardiolipin (1-MLCL) via the lipase Cld1p. This is followed by the enzyme Taz1p transferring an acyl chain from a phospholipid (e.g. phosphatidylcholine) to reform cardiolipin.

## Reactions
1. Hydrogen Ion + Glycerone phosphate + NADPH => NADP + Glycerol 3-phosphate
2. (2E)-Hexadecenoyl-CoA + Glycerol 3-phosphate => Coenzyme A + 1-palmitoylglycerol 3-phosphate; catalysed by Glycerol-3-phosphate O-acyltransferase (GPT2, SCT1)
3. Palmityl-CoA + 1-palmitoylglycerol 3-phosphate => Coenzyme A + PA(12:0/12:0); catalysed by oleoyl-CoA: lysophosphatidate acyltransferase (LOA1, ALE1, TGL4, SLC1, TGL5)
4. Transport: PA(12:0/12:0) [Endoplasmic Reticulum] => PA(12:0/12:0) [Mitochondrial Outer Membrane]; transporter: ERMES COMPLEX (MMM1, MDM12, MDM10, MDM34)
5. Transport: PA(12:0/12:0) [Mitochondrial Outer Membrane] => PA(12:0/12:0) [Inner Membrane]; transporter: Ups1/Mdm35p heterodimer (UPS1, MDM35)
6. Cytidine triphosphate + Hydrogen Ion + PA(12:0/12:0) => CDP-DG(12:0/12:0) + Pyrophosphate; catalysed by Phosphatidate cytidylyltransferase (CDS1, TAM41); EC 2.7.7.41
7. CDP-DG(12:0/12:0) + Glycerol 3-phosphate => Cytidine monophosphate + PGP(12:0/12:0) + Hydrogen Ion; catalysed by CDP-diacylglycerol--glycerol-3-phosphate 3-phosphatidyltransferase (PGS1); EC 2.7.8.5
8. Water + PGP(12:0/12:0) => PG(12:0/12:0) + Phosphate; catalysed by Phosphatidylglycerophosphatase GEP4, mitochondrial (GEP4); EC 3.1.3.27
9. PG(12:0/12:0) + CDP-DG(18:0/22:0) => Cytidine monophosphate + Hydrogen Ion + CL(12:0/12:0/18:0/22:0); catalysed by Cardiolipin synthase (CMP-forming) (CRD1); EC 2.7.8.41
10. CL(12:0/12:0/18:0/22:0) => CL(12:0/12:0/18:0/22:0) (the change is not specified)
11. CL(12:0/12:0/18:0/22:0) => 1-MLCL(0:0/12:0/18:0/22:0); catalysed by lipase Cldp1 (CENPK1137D_3078)
12. 1-MLCL(0:0/12:0/18:0/22:0) => 2-MLCL(12:0/18:0/22:0/0:0)
13. 2-MLCL(12:0/18:0/22:0/0:0) => 2-MLCL(12:0/18:0/22:0/0:0) (the change is not specified)
14. 2-MLCL(12:0/18:0/22:0/0:0) => CL(12:0/12:0/18:0/22:0); catalysed by transacylase Taz1p (CENPK1137D_1833)

## Proteins
Glycerol-3-phosphate O-acyltransferase 2 (GPT2, P36148); Glycerol-3-phosphate O-acyltransferase 1 (SCT1, P32784); acyl-CoA:lyso-phospholipid acyltransferase (ALE1, Q08548); Probable 1-acyl-sn-glycerol-3-phosphate acyltransferase (SLC1, P33333); Lipase 4 (TGL4, P36165); Lysophosphatidic acid:oleoyl-CoA acyltransferase 1 (LOA1, Q06508); Lipase 5 (TGL5, Q12043); CDP-diacylglycerol--glycerol-3-phosphate 3-phosphatidyltransferase (PGS1, P25578); Phosphatidate cytidylyltransferase, mitochondrial (TAM41, P53230); Phosphatidylglycerophosphatase GEP4, mitochondrial (GEP4, P38812); Protein UPS1, mitochondrial (UPS1, Q05776); Mitochondrial distribution and morphology protein 34 (MDM34, P53083); Phosphatidate cytidylyltransferase (CDS1, P38221); Mitochondrial distribution and morphology protein 35 (MDM35, O60200); Maintenance of mitochondrial morphology protein 1 (MMM1, P41800); Mitochondrial distribution and morphology protein 10 (MDM10, P18409); Mitochondrial distribution and morphology protein 12 (MDM12, Q92328); Cardiolipin synthase (CMP-forming) (CRD1, Q07560); lipase Cldp1 (CENPK1137D_3078, N1P9W4); transacylase Taz1p (CENPK1137D_1833, N1NWI7)

## Metabolites
(2E)-Hexadecenoyl-CoA; 1-MLCL(0:0/12:0/18:0/22:0); 1-palmitoylglycerol 3-phosphate; 2-MLCL(12:0/18:0/22:0/0:0); CDP-DG(12:0/12:0); CDP-DG(18:0/22:0); CL(12:0/12:0/18:0/22:0); Coenzyme A; Cytidine monophosphate; Cytidine triphosphate; Glycerol 3-phosphate; Glycerone phosphate; Hydrogen Ion; NADP; NADPH; PA(12:0/12:0); PG(12:0/12:0); PGP(12:0/12:0); Palmityl-CoA; Phosphate; Pyrophosphate; Water

## References
PMID 8196651, PMID 7961476, PMID 15210723, PMID 7476212, PMID 8789261, PMID 9169874, PMID 11544256, PMID 8196765, PMID 24374639, PMID 7608137, PMID 1332308, PMID 8972579, PMID 8203164

Pathway: Cardiolipin Biosynthesis CL(12:0/12:0/18:0/22:0) (SMP0005209, PW006007)